AGORA2 Cutibacterium acnes HL050PA1: Pyrimidine catabolism
Organism: Cutibacterium acnes HL050PA1
16 reactions and 17 genes.

1. ATP:2-deoxy-5-hydroxymethylcytidine-5-diphosphate phosphotransferase (2DOHMC5DPT)
   2-Deoxy-5-hydroxymethylcytidine-5-diphosphate + ATP ⇌ 2-Deoxy-5-hydroxymethylcytidine-5-triphosphate + ADP  (cytosol)
   Genes: WP_002515614.1

2. dCMP deaminase irreversible (DCMPDAi)
   dCMP + H2O + H+ → dUMP + Ammonium  (cytosol)
   Genes: HMPREF9598_RS09540

3. 5-Nucleotidase (dUMP) (NTD1), EC 3.1.3.5, 3.1.3.89
   dUMP + H2O → Deoxyuridine + phosphate  (cytosol)
   Genes: HMPREF9598_RS08420 or HMPREF9598_RS08425

4. dCTP aminohydrolase (dUMP-forming) (DCTPAH)
   dCTP + 2 H2O → dUMP + Ammonium + Diphosphate  (cytosol)
   Genes: WP_002514731.1 or HMPREF9598_RS03285

5. NAD dependent dihydoorotic acid dehydrogenase (DHORDnad)
   (S)-dihydroorotate + NAD+ → H+ + NADH + Orotate  (cytosol)
   Genes: 765100.3.1115_10.peg or 765100.3.1116_11.peg

6. DUTP Diphosphatase (DUTPDP), EC 3.6.1.-, 3.6.1.23, 3.6.1.9
   dUTP + H2O → dUMP + H+ + Diphosphate  (cytosol)
   Genes: (HMPREF9598_RS05665 or WP_002524983.1) or (HMPREF9598_RS09115 or WP_002516473.1)

7. 5-Nucleotidase (dCMP) (NTD3), EC 3.1.3.5, 3.1.3.89
   dCMP + H2O → Deoxycytidine + phosphate  (cytosol)
   Genes: HMPREF9598_RS08420 or HMPREF9598_RS08425

8. Deoxycytidine Deaminase (DCYTD), EC 3.5.4.5
   Deoxycytidine + H2O + H+ → Deoxyuridine + Ammonium  (cytosol)
   Genes: (HMPREF9598_RS03285 or WP_002514731.1) or HMPREF9598_RS03345

9. 5-Nucleotidase (CMP) (NTD4), EC 3.1.3.5, 3.1.3.91
   CMP + H2O → Cytidine + phosphate  (cytosol)
   Genes: HMPREF9598_RS08420 or HMPREF9598_RS08425

10. Cytidine Deaminase (CYTD), EC 3.5.4.5
   Cytidine + H2O + H+ → Ammonium + Uridine  (cytosol)
   Genes: (WP_002514731.1 or HMPREF9598_RS03285) or HMPREF9598_RS03345

11. 5-Nucleotidase (dTMP) (NTD5), EC 3.1.3.35, 3.1.3.5, 3.1.3.89
   dTMP + H2O → phosphate + Thymidine  (cytosol)
   Genes: HMPREF9598_RS08420 or HMPREF9598_RS08425

12. Thymidine Phosphorylase (TMDPP), EC 2.4.2.2, 2.4.2.4
   phosphate + Thymidine ⇌ 2-Deoxy-D-ribose 1-phosphate + Thymine  (cytosol)
   Genes: WP_002516498.1 or HMPREF9598_RS04115

13. 5, 6-Dihydrothymine:NAD+ Oxidoreductase (r0330), EC 1.3.1.1
   H+ + NADH + Thymine → 5,6-dihydrothymine + NAD+  (cytosol)
   Genes: WP_011183816.1

14. P1,P4-Bis(5-nucleosyl)-tetraphosphate nucleotidohydrolase (UP4GH), EC 3.6.1.17
   H2O + P1,P4-Bis(5-uridyl) tetraphosphate; UppppU ⇌ 2 H+ + UMP + UTP  (cytosol)
   Genes: HMPREF9598_RS04075

15. 5-Nucleotidase (UMP) (NTD2), EC 3.1.3.5
   H2O + UMP → phosphate + Uridine  (cytosol)
   Genes: HMPREF9598_RS08425 or HMPREF9598_RS08420

16. 5, 6-Dihydrouracil:NAD+ Oxidoreductase (r0236), EC 1.3.1.1
   5,6-dihydrouracil + NAD+ → H+ + NADH + uracil  (cytosol)
   Genes: WP_011183816.1